L-glutamate degradation V (via hydroxyglutarate) in an organism or community that the file does not name
Subsystem of akk_GCF_018847135.1 (Zhangjyfree/fast-mic-manuscript), a genome-scale metabolic model of an organism or community that the file does not name. It holds 5 reactions and 2 genes.

reaction | equation | compartment | EC | gene rule | PMID
L-Glutamate:NAD+ oxidoreductase (deaminating) | H2O + NAD + L-Glutamate <=> H+ + NH3 + NADH + 2-Oxoglutarate | cytosol | 1.4.1.3 | NZ_CP072025_1_2087 | -
(S)-alpha-hydroxyglutarate dehydrogenase | NAD + (S)-2-Hydroxyglutarate <=> H+ + NADH + 2-Oxoglutarate | cytosol | 1.1.1.399 | NZ_CP072025_1_793 | -
rxn11732 | NAD + 2-Hydroxyglutarate <=> H+ + NADH + 2-Oxoglutarate | cytosol | 1.1.1.399 | NZ_CP072025_1_793 | -
KETOGLUTREDUCT-RXN | NAD + (R)-2-Hydroxyglutarate <=> H+ + NADH + 2-Oxoglutarate | cytosol | 1.1.1.399 | NZ_CP072025_1_793 | -
phenazine-1-carboxylic acid synthesis, step 2 | H2O + 2-amino-2-deoxyisochorismic acid => H+ + Pyruvate + trans-2,3-dihydro-3-hydroxyanthranilic acid | cytosol | 1.1.1.399 | NZ_CP072025_1_793 | -

Genes: NZ_CP072025_1_2087, NZ_CP072025_1_793